One subsystem of Oscillatoria-nigro-viridis (paromita98/RECONSTRUCTION-OF-GENOME-SCALE-METABOLIC-MODEL), a genome-scale metabolic model of an organism or community that the file does not name: 15 reactions and 5 genes.

reaction | equation | compartment | EC | gene rule | PMID
acetyl-CoA:L-serine O-acetyltransferase | Acetyl-CoA + L-Serine => CoA + O-Acetyl-L-serine | cytosol | 2.3.1.30 | NC_019729_1_5589863_5589219 or NC_019729_1_6445178_6444558 | -
O3-acetyl-L-serine:hydrogen-sulfide 2-amino-2-carboxyethyltransferase | O-Acetyl-L-serine + H2S => Acetate + L-Cysteine | cytosol | 2.5.1.47 | NC_019729_1_3553033_3553962 or NC_019729_1_5587316_5586384 | -
O3-Acetyl-L-serine acetate-lyase (adding hydrogen sulfide) | O-Acetyl-L-serine + H2S2O3 <=> H+ + Acetate + S-sulfocysteine | cytosol | 2.5.1.47 | NC_019729_1_3553033_3553962 or NC_019729_1_5587316_5586384 | -
cysteine synthase (Selenide) | O-Acetyl-L-serine + Selenide <=> H+ + Acetate + L-Selenocysteine | cytosol | 2.5.1.47 | NC_019729_1_3553033_3553962 or NC_019729_1_5587316_5586384 | -
L-Cysteine hydrogen-sulfide-lyase (deaminating; pyruvate-forming) | H2O + L-Cysteine => H+ + NH3 + Pyruvate + H2S | cytosol | 4.4.1.1, 4.4.1.28 | NC_019729_1_3553033_3553962 or NC_019729_1_5587316_5586384 | -
L-Cystine L-Cysteine-lyase (deaminating) | H2O + L-Cystine <=> NH3 + Pyruvate + Thiocysteine | cytosol | 4.4.1.13, 4.4.1.6, 4.4.1.8 | - | -
O3-Acetyl-L-serine acetate-lyase (adding hydrogen sulfide) | O-Acetyl-L-serine + Selenide => H+ + Acetate + Selenocysteine | cytosol | 2.5.1.47 | NC_019729_1_3553033_3553962 or NC_019729_1_5587316_5586384 | -
O3-acetyl-L-serine:thiosulfate 2-amino-2-carboxyethyltransferase (reducing, L-cysteine-forming) | O-Acetyl-L-serine + H2S2O3 + trdrd => H+ + Acetate + Sulfite + L-Cysteine + trdox | cytosol | 2.5.1.47 | NC_019729_1_3553033_3553962 or NC_019729_1_5587316_5586384 | -
Cystathionine L-homocysteine-lyase (deaminating) | H2O + Cystathionine => NH3 + Pyruvate + Homocysteine | cytosol | 4.4.1.13, 4.4.1.6, 4.4.1.8 | - | -
5-Methyltetrahydropteroyltri-L-glutamate:L-homocysteine S-methyltransferase | Homocysteine + 5-Methyltetrahydropteroyltri-L-glutamate => L-Methionine + Tetrahydropteroyltri-L-glutamate | cytosol | 2.1.1.14 | - | -
5-methyltetrahydropteroyltri-L-glutamate:L-selenohomocysteine Se-methyltransferase | 5-Methyltetrahydropteroyltri-L-glutamate + Selenohomocysteine <=> Tetrahydropteroyltri-L-glutamate + Selenomethionine | cytosol | 2.1.1.13 | NC_019729_1_310963_307292 | -
Selenocystathionine L-homocysteine-lyase (deaminating) | H2O + Selenocystathionine => NH3 + Pyruvate + Selenohomocysteine | cytosol | 4.4.1.13, 4.4.1.6, 4.4.1.8 | - | -
S-Alkyl-L-cysteine alkylthiol-lyase (deaminating) | H2O + H+ + S-Alkyl-L-cysteine => NH3 + Pyruvate + Alkyl thiol | cytosol | 4.4.1.13, 4.4.1.6, 4.4.1.8 | - | -
RS-CH2-CH(NH3+)COO- thiol-lyase (deaminating) | H2O + H+ + S-Aryl-L-cysteine => NH3 + Pyruvate + RSH | cytosol | 4.4.1.13, 4.4.1.6, 4.4.1.8 | - | -
L-cystathionine L-homocysteine-lyase (deaminating; pyruvate-forming) | H2O + (2R)-2-azaniumyl-4-{[(2R)-2-azaniumyl-2-carboxylatoethyl]sulfanyl}butanoate => NH3 + Pyruvate + Homocysteine | cytosol | 4.4.1.13, 4.4.1.6, 4.4.1.8 | - | -

Genes: NC_019729_1_5589863_5589219, NC_019729_1_6445178_6444558, NC_019729_1_3553033_3553962, NC_019729_1_5587316_5586384, NC_019729_1_310963_307292

Subsystem: seleno-amino acid biosynthesis (plants)